One subsystem of Enterobacter-Hormaechei (paromita98/RECONSTRUCTION-OF-GENOME-SCALE-METABOLIC-MODEL), a genome-scale metabolic model of Enterobacter hormaechei: 35 reactions and 5 genes.

1. Ethanol:NAD+ oxidoreductase, EC 1.1.1.1
   NAD + Ethanol ⇌ H+ + NADH + Acetaldehyde  (cytosol)
   Genes: NZ_CP035385_1_2650316_2652928 or NZ_CP035385_1_4024958_4026064

2. Glycerol:NAD+ oxidoreductase, EC 1.1.1.1
   NAD + Glycerol ⇌ H+ + NADH + D-Glyceraldehyde  (cytosol)
   Genes: NZ_CP035385_1_2650316_2652928 or NZ_CP035385_1_4016296_4017114 or NZ_CP035385_1_4024958_4026064

3. Retinol:NAD+ oxidoreductase, EC 1.1.1.1
   NAD + Retinol ⇌ H+ + NADH + Retinal  (cytosol)
   Genes: NZ_CP035385_1_2650316_2652928 or NZ_CP035385_1_4024958_4026064

4. Tryptamine:oxygen oxidoreductase(deaminating)(flavin-containing), EC 1.4.3.21, 1.4.3.4, 1.4.3.9
   H2O + O2 + Tryptamine → H2O2 + NH3 + Indoleacetaldehyde  (cytosol)
   Genes: NZ_CP035385_1_2216473_2214236

5. Propane-1,3-diol:NAD+ 1-oxidoreductase, EC 1.1.1.1
   H+ + NADH + Propanal ⇌ NAD + Optal  (cytosol)
   Genes: NZ_CP035385_1_2650316_2652928 or NZ_CP035385_1_4024958_4026064 or NZ_CP035385_1_4749093_4750232

6. Tyramine:oxygen oxidoreductase(deaminating)(flavin-containing), EC 1.4.3.21, 1.4.3.4, 1.4.3.9
   H2O + O2 + Tyramine → H2O2 + NH3 + 4-Hydroxyphenylacetaldehyde  (cytosol)
   Genes: NZ_CP035385_1_2216473_2214236

7. 4-Hydroxyphenylethanol:NAD+ oxidoreductase, EC 1.1.1.1
   NAD + Tyrosol ⇌ H+ + NADH + 4-Hydroxyphenylacetaldehyde  (cytosol)
   Genes: NZ_CP035385_1_2650316_2652928 or NZ_CP035385_1_4024958_4026064

8. Aminoacetone:oxygen oxidoreductase(deaminating)(flavin-containing), EC 1.4.3.21, 1.4.3.4, 1.4.3.9
   H2O + O2 + Aminoacetone → H2O2 + NH3 + 2-Oxopropanal  (cytosol)
   Genes: NZ_CP035385_1_2216473_2214236

9. 4-[(1R)-2-Amino-1-hydroxyethyl]-1,2-benzenediol:oxygen oxidoreductase(deaminating)(flavin-containing), EC 1.4.3.21, 1.4.3.4, 1.4.3.9
   H2O + O2 + Arterenol → H2O2 + NH3 + 3,4-Dihydroxymandelaldehyde  (cytosol)
   Genes: NZ_CP035385_1_2216473_2214236

10. 3,4-Dihydroxyphenylethyleneglycol:NAD+ oxidoreductase, EC 1.1.1.1
   NAD + 3,4-Dihydroxyphenylethyleneglycol ⇌ H+ + NADH + 3,4-Dihydroxymandelaldehyde  (cytosol)
   Genes: NZ_CP035385_1_2650316_2652928 or NZ_CP035385_1_4024958_4026064

11. Phenylethylalcohol:NAD+ oxidoreductase, EC 1.1.1.1
   NAD + 2-phenylethanol ⇌ H+ + NADH + alpha-Tolualdehyde  (cytosol)
   Genes: NZ_CP035385_1_2650316_2652928 or NZ_CP035385_1_4024958_4026064

12. Phenethylamine:oxygen oxidoreductase (deaminating), EC 1.4.3.21, 1.4.3.4, 1.4.3.9
   H2O + O2 + Phenethylamine → H2O2 + NH3 + alpha-Tolualdehyde  (cytosol)
   Genes: NZ_CP035385_1_2216473_2214236

13. 5-Hydroxytryptamine:oxygen oxidoreductase(deaminating)(flavin-containing), EC 1.4.3.21, 1.4.3.4, 1.4.3.9
   H2O + O2 + Serotonin → H2O2 + NH3 + 5-Hydroxyindoleacetaldehyde  (cytosol)
   Genes: NZ_CP035385_1_2216473_2214236

14. 4-[(1R)-1-Hydroxy-2-(methylamino)ethyl]-1,2-benzenediol:oxygen oxidoreductase(deaminating)(flavin-containing), EC 1.4.3.21, 1.4.3.4, 1.4.3.9
   H2O + O2 + L-Adrenaline → H2O2 + 3,4-Dihydroxymandelaldehyde + Methanamine  (cytosol)
   Genes: NZ_CP035385_1_2216473_2214236

15. N-Acetylputrescine:oxygen oxidoreductase(deaminating)(flavin-containing), EC 1.4.3.21, 1.4.3.4, 1.4.3.9
   H2O + O2 + N-Acetylputrescine → H2O2 + NH3 + N4-Acetylaminobutanal  (cytosol)
   Genes: NZ_CP035385_1_2216473_2214236

16. 4-(2-Aminoethyl)-1,2-benzenediol:oxygen oxidoreductase(deaminating)(flavin-containing), EC 1.4.3.21, 1.4.3.4, 1.4.3.9
   H2O + O2 + Dopamine → H2O2 + NH3 + Protocatechuatealdehyde  (cytosol)
   Genes: NZ_CP035385_1_2216473_2214236

17. N-Methylhistamine:oxygen oxidoreductase (deaminating) (copper-containing), EC 1.4.3.21, 1.4.3.4, 1.4.3.9
   H2O + O2 + 3-Methylhistamine → H2O2 + NH3 + Methylimidazoleacetaldehyde  (cytosol)
   Genes: NZ_CP035385_1_2216473_2214236

18. rxn03282, EC 1.1.1.1
   NAD + 5beta-Cholestane-3alpha,7alpha,26-triol ⇌ H+ + NADH + 3alpha,7alpha-Dihydroxy-5beta-cholestan-26-al  (cytosol)
   Genes: NZ_CP035385_1_2650316_2652928 or NZ_CP035385_1_4024958_4026064

19. 3-Methoxytyramine:oxygen oxidoreductase (deaminating) (copper-containing), EC 1.4.3.21, 1.4.3.4, 1.4.3.9
   H2O + O2 + 3-Methoxytyramine → H2O2 + NH3 + 3-Methoxy-4-hydroxyphenylacetaldehyde  (cytosol)
   Genes: NZ_CP035385_1_2216473_2214236

20. L-Normetanephrine:oxygen oxidoreductase (deaminating) (copper-containing), EC 1.4.3.21, 1.4.3.4, 1.4.3.9
   H2O + O2 + L-Normetanephrine → H2O2 + NH3 + 3-Methoxy-4-hydroxyphenylglycolaldehyde  (cytosol)
   Genes: NZ_CP035385_1_2216473_2214236

21. L-Metanephrine:oxygen oxidoreductase (deaminating) (flavin-containing), EC 1.4.3.21, 1.4.3.4, 1.4.3.9
   H2O + O2 + L-Metanephrine → H2O2 + Methanamine + 3-Methoxy-4-hydroxyphenylglycolaldehyde  (cytosol)
   Genes: NZ_CP035385_1_2216473_2214236

22. 3-Hydroxykynurenamine:oxygen oxidoreductase(deaminating)(flavin-containing), EC 1.4.3.21, 1.4.3.4, 1.4.3.9
   O2 + 3-Hydroxykynurenamine → H2O2 + NH3 + Quinoline-4,8-diol  (cytosol)
   Genes: NZ_CP035385_1_2216473_2214236

23. 5-Hydroxykynurenamine:oxygen oxidoreductase(deaminating)(flavin-containing), EC 1.4.3.21, 1.4.3.4, 1.4.3.9
   O2 + 5-Hydroxykynurenamine → H2O2 + NH3 + Quinoline-4,6-diol  (cytosol)
   Genes: NZ_CP035385_1_2216473_2214236

24. 3-Methylbutanol:NAD(P) oxidoreductase, EC 1.1.1.1
   NAD + Isoamyl alcohol ⇌ H+ + NADH + 3-Methylbutanal  (cytosol)
   Genes: NZ_CP035385_1_2650316_2652928 or NZ_CP035385_1_4024958_4026064

25. 1-hydroxymethylnaphthalene:NAD+ oxidoreductase, EC 1.1.1.1
   NAD + 1-Naphthalenemethanol ⇌ H+ + NADH + 1-Naphthaldehyde  (cytosol)
   Genes: NZ_CP035385_1_2650316_2652928 or NZ_CP035385_1_4024958_4026064

26. (2-naphthyl)methanol:NAD+ oxidoreductase, EC 1.1.1.1
   NAD + (2-Naphthyl)methanol ⇌ H+ + NADH + 2-Naphthaldehyde  (cytosol)
   Genes: NZ_CP035385_1_2650316_2652928 or NZ_CP035385_1_4024958_4026064

27. Trichloroethanol:NAD+ oxidoreductase, EC 1.1.1.1
   H+ + NADH + Chloral hydrate → H2O + NAD + Trichloroethanol  (cytosol)
   Genes: NZ_CP035385_1_2650316_2652928 or NZ_CP035385_1_4024958_4026064

28. alcophosphamide:NAD+ oxidoreductase, EC 1.1.1.1
   H+ + NADH + Aldophosphamide ⇌ NAD + Alcophosphamide  (cytosol)
   Genes: NZ_CP035385_1_2650316_2652928 or NZ_CP035385_1_4024958_4026064

29. 2-phenyl-1,3-propanediol monocarbamate:NAD+ oxidoreductase, EC 1.1.1.1
   NAD + 2-Phenyl-1,3-propanediol monocarbamate ⇌ H+ + NADH + 3-Carbamoyl-2-phenylpropionaldehyde  (cytosol)
   Genes: NZ_CP035385_1_2650316_2652928 or NZ_CP035385_1_4024958_4026064

30. 4-hydroxy-5-phenyltetrahydro-1,3-oxazin-2-one:NAD+ oxidoreductase, EC 1.1.1.1
   NAD + 4-Hydroxy-5-phenyltetrahydro-1,3-oxazin-2-one ⇌ H+ + NADH + 5-Phenyl-1,3-oxazinane-2,4-dione  (cytosol)
   Genes: NZ_CP035385_1_2650316_2652928 or NZ_CP035385_1_4024958_4026064

31. didemethylcitalopram:oxygen oxidoreductase(deaminating)(flavin-containing), EC 1.4.3.21, 1.4.3.4, 1.4.3.9
   H2O + O2 + Didemethylcitalopram → H2O2 + NH3 + Citalopram aldehyde  (cytosol)
   Genes: NZ_CP035385_1_2216473_2214236

32. Citalopram:oxygen oxidoreductase(deaminating)(flavin-containing), EC 1.4.3.21, 1.4.3.4, 1.4.3.9
   H2O + O2 + Citalopram → H2O2 + Citalopram aldehyde + (CH3)2NH  (cytosol)
   Genes: NZ_CP035385_1_2216473_2214236

33. Demethylcitalopram:oxygen oxidoreductase(deaminating)(flavin-containing), EC 1.4.3.21, 1.4.3.4, 1.4.3.9
   H2O + O2 + Demethylcitalopram → H2O2 + Methanamine + Citalopram aldehyde  (cytosol)
   Genes: NZ_CP035385_1_2216473_2214236

34. trans-3-Chloro-2-propene-1-ol:NAD+ oxidoreductase, EC 1.1.1.1
   NAD + trans-3-Chloro-2-propene-1-ol ⇌ H+ + NADH + 3-Chloroallyl aldehyde  (cytosol)
   Genes: NZ_CP035385_1_2650316_2652928 or NZ_CP035385_1_4024958_4026064

35. cis-3-Chloro-2-propene-1-ol:NAD+ oxidoreductase, EC 1.1.1.1
   NAD + cis-3-Chloro-2-propene-1-ol ⇌ H+ + NADH + cis-3-Chloroallyl aldehyde  (cytosol)
   Genes: NZ_CP035385_1_2650316_2652928 or NZ_CP035385_1_4024958_4026064

Genes: NZ_CP035385_1_2650316_2652928, NZ_CP035385_1_4024958_4026064, NZ_CP035385_1_4016296_4017114, NZ_CP035385_1_2216473_2214236, NZ_CP035385_1_4749093_4750232

Subsystem: phenylethanol biosynthesis